Membrane Lipid Metabolism in an organism or community that the file does not name
Subsystem of EcuniculiEC3 (maureencarey/paradigm), a genome-scale metabolic model of an organism or community that the file does not name. It holds 10 reactions and 1 gene.
The model file names no subsystems; reactions are grouped by the subsystem or pathway that their identifiers have in BiGG, VMH, KEGG or MetaCyc, so a group may be only a fragment of its pathway.

reaction | equation | compartment | EC | gene rule | PMID
ACACT8r: Acetyl-CoA acyltransferase (hexadecanoyl-CoA), (r) | 3-Oxooctadecanoyl-CoA + CoA -> Acetyl-CoA + Palmitoyl-CoA (n-C16:0CoA) | cytosol | - | AEWR_060880-t26_1-p1 | -
ACACT2r: Acetyl-CoA C-acyltransferase (butanoyl-CoA) (r) | Acetyl-CoA + Butanoyl-CoA -> 3-Oxohexanoyl-CoA + CoA | cytosol | 2.3.1.16, 2.3.1.9 | AEWR_060880-t26_1-p1 | -
ACACT3r: Acetyl-CoA C-acyltransferase (hexanoyl-CoA) (r) | Acetyl-CoA + Hexanoyl-CoA (n-C6:0CoA) -> 3-Oxooctanoyl-CoA + CoA | cytosol | 2.3.1.9 | AEWR_060880-t26_1-p1 | -
VCACT: Acetyl-CoA C-acyltransferase (3-oxovaleryl-CoA) | Acetyl-CoA + Propanoyl-CoA -> 3-Ocopentanoyl-CoA + CoA | cytosol | - | AEWR_060880-t26_1-p1 | -
ACACT1r: Acetyl-CoA C-acetyltransferase | 2 Acetyl-CoA -> Acetoacetyl-CoA + CoA | cytosol | 2.3.1.9 | AEWR_060880-t26_1-p1 | -
KAT1: 3-ketoacyl-CoA thiolase | Acetoacetyl-CoA + CoA -> 2 Acetyl-CoA | cytosol | 2.3.1.9 | AEWR_060880-t26_1-p1 | -
ACACT4r: Acetyl-CoA C-acyltransferase (octanoyl-CoA) (r) | Acetyl-CoA + Octanoyl-CoA (n-C8:0CoA) -> 3-Oxodecanoyl-CoA + CoA | cytosol | 2.3.1.16, 2.3.1.9 | AEWR_060880-t26_1-p1 | -
ACACT5r: Acetyl-CoA C-acyltransferase (decanoyl-CoA) (r) | Acetyl-CoA + Decanoyl-CoA (n-C10:0CoA) -> 3-Oxododecanoyl-CoA + CoA | cytosol | 2.3.1.9 | AEWR_060880-t26_1-p1 | -
ACACT6r: Acetyl-CoA C-acyltransferase (dodecanoyl-CoA) (r) | Acetyl-CoA + Dodecanoyl-CoA (n-C12:0CoA) -> 3-Oxotetradecanoyl-CoA + CoA | cytosol | 2.3.1.16, 2.3.1.9 | AEWR_060880-t26_1-p1 | -
ACACT7r: Acetyl-CoA C-acyltransferase (tetradecanoyl-CoA) (r) | Acetyl-CoA + Tetradecanoyl-CoA (n-C14:0CoA) -> 3-Oxohexadecanoyl-CoA + CoA | cytosol | 2.3.1.16, 2.3.1.155, 2.3.1.9 | AEWR_060880-t26_1-p1 | -